Galactose metabolism in Saccharomyces cerevisiae S288C
Subsystem of tarmodooiiiuuu (hongzhonglu/AlphaGEM), a genome-scale metabolic model of Saccharomyces cerevisiae S288C. It holds 10 reactions and 4 genes.

- ATP + alpha-D-Galactose → ADP + alpha-D-galactose 1-phosphate + H+ in the cytosol. ATP:alpha-D-galactose 1-phosphotransferase, encoded by Q9HDU2. KEGG R01092; MetaNetX MNXR99985. added after new annotation (PR #142)
- alpha-D-galactose 1-phosphate + H+ + UTP → diphosphate + UDP-D-galactose in the cytosol. galactose-1-phosphate uridylyltransferase (EC 2.7.7.12), encoded by Q9HDU5. KEGG R00502; MetaNetX MNXR100014.
- UDP-D-glucose ⇌ UDP-D-galactose in the cytosol. UDPglucose 4-epimerase (EC 5.1.3.2, 5.1.3.3), encoded by Q9HDU3. KEGG R00291; MetaNetX MNXR143428. MetaNetX ID curated (PR #220) | KEGG ID curated (PR #220)
- alpha-D-galactose 1-phosphate + UDP-D-glucose ⇌ D-glucose 1-phosphate + UDP-D-galactose in the cytosol. UDPglucose--hexose-1-phosphate uridylyltransferase (EC 2.7.7.12), encoded by Q9HDU5. KEGG R00955; MetaNetX MNXR143436. MetaNetX ID curated (PR #220)
- D-glucose 1-phosphate + H+ + UTP ⇌ diphosphate + UDP-D-glucose in the cytosol. UTP-glucose-1-phosphate uridylyltransferase (EC 2.7.7.9), encoded by O59819. PMID 7588797. KEGG R00289; MetaNetX MNXR143121. MetaNetX ID curated (PR #220)
- ATP + D-tagatose → ADP + H+ + D-tagatofuranose 6-phosphate in the cytosol. ATP:D-tagatose 6-phosphotransferase (EC 2.7.1.101), no gene assigned. KEGG R02927; MetaNetX MNXR107830. added after the Biolog update (PR #149); seed:rxn02094;D-tagatose_C Source
- D-tagatofuranose 6-phosphate ⇌ D-fructose 6-phosphate in the cytosol. D-tagatose 6-phosphate 4-epimerase, no gene assigned. added after the Biolog update (PR #149); D-tagatose_C Source
- H2O + stachyose → D-galactose + raffinose in the cytosol. a-galactosidase (stachyose) (EC 3.2.1.22), no gene assigned. KEGG R03634; MetaNetX MNXR100010. metabolites observed in metabolomics data (PR #156)
- ATP + D-galactose → ADP + alpha-D-galactose 1-phosphate + H+ in the cytosol. galactokinase (EC 2.7.1.6), encoded by Q9HDU2. KEGG R01092; MetaNetX MNXR99985.
- sucrose + stachyose → 2 raffinose in the cytosol. stachyose synthase (EC 2.4.1.-), no gene assigned. MetaNetX MNXR122225. metabolites observed in metabolomics data (PR #156)

Genes: Q9HDU2, Q9HDU5, Q9HDU3, O59819